Sulfur metabolism in Acinetobacter baumannii AB 1766 8
Subsystem of AGORA2 Acinetobacter baumannii AB 1766 8, a genome-scale metabolic model of Acinetobacter baumannii AB 1766 8, version 2.01. It holds 8 reactions and 12 genes.

1. Adenosine phosphosulfate reductase (Menaquinol), EC 1.8.4.8
   Menaquinol 8 + Phosphoadenosine phosphosulfate -> 2 H+ + Menaquinone 8 + adenosine 3,5-bismonophosphate(4-) + Sulfite  (cytosol)
   Genes: 1221251.3.1871_12.peg or 1221251.3.2192_12.peg

2. AMP,sulfite:(FAD) oxidoreductase, EC 1.8.99.2
   AMP + FAD + 2 H+ + Sulfite <-> 5-adenylyl sulfate(2-) + FADH2  (cytosol)
   Genes: B747_RS0114190 and B747_RS0114195

3. sulfite reductase (NADPH2), EC 1.8.1.2
   5 H+ + 3 NADPH + Sulfite -> 3 H2O + Hydrogen sulfide + 3 NADP+  (cytosol)
   Genes: 1221251.3.2387_14.peg

4. Sulfate adenyltransferase, EC 2.7.7.4
   ATP + GTP + H2O + sulfate -> 5-adenylyl sulfate(2-) + GDP + phosphate + Diphosphate  (cytosol)
   Genes: B747_RS0119575 and B747_RS0119570

5. Taurine dioxygenase, EC 1.14.11.17
   2-Oxoglutarate + O2 + Taurine -> Aminoacetaldehyde + CO2 + H+ + Sulfite + Succinate  (cytosol)
   Genes: B747_RS0111025

6. FMN-dependent monooxygenase taurine
   Reduced FMN + O2 + Taurine -> Aminoacetaldehyde + FMN + H2O + H+ + Sulfite  (cytosol)
   Genes: B747_RS0116505

7. AMP,sulfite:thioredoxin-disulfide oxidoreductase(adenosine-5-phosphosulfate-forming), EC 1.8.4.10
   H2O + Phosphoadenosine phosphosulfate + Reduced thioredoxin -> AMP + 2 H+ + phosphate + Sulfite + Oxidized thioredoxin  (cytosol)
   Genes: (B747_RS0111525 or B747_RS0109895) and B747_RS0111525

8. Thioredoxin reductase (EC 1.8.1.9)
   H+ + NADPH + Oxidized thioredoxin <-> NADP+ + Reduced thioredoxin  (cytosol)
   Genes: B747_RS0115650